"Branch-chain amino acids metabolism, Valine, leucine and isoleucine biosynthesis" in an organism or community that the file does not name
Subsystem of iPfu, Genome-scale metabolic model of Pyrococcus furiosus Strain DSM 3638 (zhanglab/GEM-iPfu), a genome-scale metabolic model of an organism or community that the file does not name. It holds 3 reactions and 5 genes.

1. 2-methylmaleate hydratase (R03898), EC 4.2.1.35
   H2O + Citraconic acid <=> D-erythro-3-Methylmalate  (cytosol)
   Genes: (PF1680 and PF1679) or (PF0939 and PF0938)
   Evidence: PMID 17767731, 17449626

2. (2R,3S)-3-methylmalate:NAD+ oxidoreductase (R00994), EC 1.1.1.85
   NAD + D-erythro-3-Methylmalate => NADH + CO2 + Proton (H+) + 2-Oxobutanoate  (cytosol)
   Genes: PF0940

3. (R)-Citramalate synthase (R07399), EC 2.3.1.182
   H2O + Pyruvate (Pyr) + Acetyl-CoA (AcCoA) <=> Coenzyme A (CoA) + D-Citramalate  (cytosol)
   Note: "fill the gap to produce 2-oxobutanoate (from pyruvate), to complete the biosynthesis of isoleucine. However, till now, no pyrococcus have this gene in the genome."

Genes: PF0940, PF1680, PF1679, PF0939, PF0938